fatty acid alpha-oxidation I (plants) in Phenylobacterium zucineum
Subsystem of Phenylobacterium-zucineum (paromita98/RECONSTRUCTION-OF-GENOME-SCALE-METABOLIC-MODEL), a genome-scale metabolic model of Phenylobacterium zucineum. It holds 23 reactions and 7 genes.

1. 2,5-dioxopentanoate:NADP+ 5-oxidoreductase (rxn00196_c0), EC 1.2.1.3, 1.1.1.70
   H2O + NADP + 2,5-Dioxopentanoate <-> 2 H+ + 2-Oxoglutarate + NADPH  (cytosol)
   Genes: NC_011144_1_1133377_1131989 or NC_011144_1_1842043_1843404 or NC_011144_1_2233759_2232326 or NC_011144_1_2827533_2826115 or NC_011144_1_3263137_3261725

2. Acetaldehyde:NAD+ oxidoreductase (rxn00506_c0), EC 1.2.1.3, 1.1.1.70
   H2O + NAD + Acetaldehyde -> 2 H+ + NADH + Acetate  (cytosol)
   Genes: NC_011144_1_1133377_1131989 or NC_011144_1_1842034_1843413 or NC_011144_1_2233684_2232263 or NC_011144_1_2827533_2826115 or NC_011144_1_3263137_3261725

3. 3-aminopropanal:NAD+ oxidoreductase (rxn00653_c0), EC 1.2.1.3, 1.1.1.70
   2 H+ + NADH + beta-Alanine <-> H2O + NAD + 3-Aminopropanal  (cytosol)
   Genes: NC_011144_1_1133377_1131989 or NC_011144_1_1842034_1843413 or NC_011144_1_2233684_2232263 or NC_011144_1_2827533_2826115 or NC_011144_1_3263137_3261725

4. D-Glyceraldehyde:NAD+ oxidoreductase (rxn01286_c0), EC 1.2.1.3, 1.1.1.70
   H2O + NAD + D-Glyceraldehyde -> 2 H+ + NADH + Glycerate  (cytosol)
   Genes: NC_011144_1_1133377_1131989 or NC_011144_1_1842043_1843404 or NC_011144_1_2233759_2232326 or NC_011144_1_2827533_2826115 or NC_011144_1_3263137_3261725

5. 4-Aminobutyraldehyde:NAD+ oxidoreductase (rxn01459_c0), EC 1.2.1.3, 1.1.1.70
   H2O + NADP + 4-Aminobutanal -> 2 H+ + NADPH + GABA  (cytosol)
   Genes: NC_011144_1_1133377_1131989 or NC_011144_1_1842043_1843404 or NC_011144_1_2233759_2232326 or NC_011144_1_2827533_2826115 or NC_011144_1_3263137_3261725

6. 4-aminobutanal:NAD+ 1-oxidoreductase (rxn01851_c0), EC 1.2.1.3, 1.1.1.70
   H2O + NAD + 4-Aminobutanal -> 2 H+ + NADH + GABA  (cytosol)
   Genes: NC_011144_1_1133377_1131989 or NC_011144_1_1842043_1843404 or NC_011144_1_2233759_2232326 or NC_011144_1_2827533_2826115 or NC_011144_1_3263137_3261725

7. Indole-3-acetaldehyde:NAD+ oxidoreductase (rxn01937_c0), EC 1.2.1.3, 1.1.1.70
   H2O + NAD + Indoleacetaldehyde <-> 2 H+ + NADH + Indoleacetate  (cytosol)
   Genes: NC_011144_1_1133377_1131989 or NC_011144_1_1842043_1843404 or NC_011144_1_2233759_2232326 or NC_011144_1_2827533_2826115 or NC_011144_1_3263137_3261725

8. 2-Propyn-1-al:NAD+ oxidoreductase (rxn02106_c0), EC 1.2.1.3, 1.1.1.70
   H2O + NAD + 2-Propyn-1-al <-> 2 H+ + NADH + Propynoate  (cytosol)
   Genes: NC_011144_1_1133377_1131989 or NC_011144_1_1842043_1843404 or NC_011144_1_2233759_2232326 or NC_011144_1_2827533_2826115 or NC_011144_1_3263137_3261725

9. D-Glucuronolactone:NAD+ oxidoreductase (rxn02122_c0), EC 1.2.1.3, 1.1.1.70
   2 H2O + NAD + Glucurone -> 3 H+ + NADH + D-Glucarate  (cytosol)
   Genes: NC_011144_1_1133377_1131989 or NC_011144_1_1842043_1843404 or NC_011144_1_2233759_2232326 or NC_011144_1_2827533_2826115 or NC_011144_1_3263137_3261725

10. 4-Trimethylammoniobutanal:NAD+ 1-oxidoreductase (rxn02350_c0), EC 1.2.1.3, 1.1.1.70
   H2O + NAD + 4-Trimethylammoniobutanal <-> 2 H+ + NADH + gamma-butyrobetaine  (cytosol)
   Genes: NC_011144_1_1133377_1131989 or NC_011144_1_1842043_1843404 or NC_011144_1_2233759_2232326 or NC_011144_1_2827533_2826115 or NC_011144_1_3263137_3261725

11. 3,4-Dihydroxyphenylacetaldehyde:NAD+ oxidoreductase (rxn02364_c0), EC 1.2.1.3, 1.1.1.70
   H2O + NAD + Protocatechuatealdehyde <-> 2 H+ + NADH + Homoprotocatechuate  (cytosol)
   Genes: NC_011144_1_1133377_1131989 or NC_011144_1_1842034_1843413 or NC_011144_1_2233684_2232263 or NC_011144_1_2827533_2826115 or NC_011144_1_3263137_3261725

12. (S)-Methylmalonate semialdehyde:NAD+ oxidoreductase (rxn02729_c0), EC 1.2.1.3, 1.1.1.70
   H2O + NAD + 3-Oxo-2-methylpropanoate <-> 2 H+ + NADH + Methylmalonate  (cytosol)
   Genes: NC_011144_1_1133377_1131989 or NC_011144_1_1842043_1843404 or NC_011144_1_2233759_2232326 or NC_011144_1_2827533_2826115 or NC_011144_1_3263137_3261725

13. Imidazole acetaldehyde:NAD+ oxidoreductase (rxn02853_c0), EC 1.2.1.3, 1.1.1.70
   H2O + NAD + Imidazole acetaldehyde <-> 2 H+ + NADH + 4-Imidazoleacetate  (cytosol)
   Genes: NC_011144_1_1133377_1131989 or NC_011144_1_1842043_1843404 or NC_011144_1_2233759_2232326 or NC_011144_1_2827533_2826115 or NC_011144_1_3263137_3261725

14. 3alpha,7alpha-Dihydroxy-5beta-cholestan-26-al:NAD+ oxidoreductase (rxn03106_c0), EC 1.2.1.3, 1.1.1.70
   H2O + NAD + 3alpha,7alpha-Dihydroxy-5beta-cholestan-26-al <-> 2 H+ + NADH + 3alpha,7alpha-Dihydroxy-5beta-cholestanate  (cytosol)
   Genes: NC_011144_1_1133377_1131989 or NC_011144_1_1842043_1843404 or NC_011144_1_2233759_2232326 or NC_011144_1_2827533_2826115 or NC_011144_1_3263137_3261725

15. 3,4-Dihydroxymandelaldehyde:NAD+ oxidoreductase (rxn03335_c0), EC 1.2.1.3, 1.1.1.70
   H2O + NAD + 3,4-Dihydroxymandelaldehyde <-> 2 H+ + NADH + Dihydroxymandelic acid  (cytosol)
   Genes: NC_011144_1_1133377_1131989 or NC_011144_1_1842034_1843413 or NC_011144_1_2233684_2232263 or NC_011144_1_2827533_2826115 or NC_011144_1_3263137_3261725

16. 3-Methoxy-4-hydroxyphenylglycolaldehyde:NAD+ oxidoreductase (rxn03343_c0), EC 1.2.1.3, 1.1.1.70
   H2O + NAD + 3-Methoxy-4-hydroxyphenylglycolaldehyde <-> 2 H+ + NADH + Vanillylmandelic acid  (cytosol)
   Genes: NC_011144_1_1133377_1131989 or NC_011144_1_1842034_1843413 or NC_011144_1_2233684_2232263 or NC_011144_1_2827533_2826115 or NC_011144_1_3263137_3261725

17. 5-Hydroxyindoleacetaldehyde:NAD+ oxidoreductase (rxn03354_c0), EC 1.2.1.3, 1.1.1.70
   H2O + NAD + 5-Hydroxyindoleacetaldehyde <-> 2 H+ + NADH + 5-Hydroxyindoleacetate  (cytosol)
   Genes: NC_011144_1_1133377_1131989 or NC_011144_1_1842043_1843404 or NC_011144_1_2233759_2232326 or NC_011144_1_2827533_2826115 or NC_011144_1_3263137_3261725

18. N4-Acetylaminobutanal:NAD+ oxidoreductase (rxn03423_c0), EC 1.2.1.3, 1.1.1.70
   H2O + NAD + N4-Acetylaminobutanal <-> 2 H+ + NADH + 4-Acetamidobutanoate  (cytosol)
   Genes: NC_011144_1_1133377_1131989 or NC_011144_1_1842043_1843404 or NC_011144_1_2233759_2232326 or NC_011144_1_2827533_2826115 or NC_011144_1_3263137_3261725

19. Chloroacetaldehyde:NAD+ oxidoreductase (rxn03598_c0), EC 1.2.1.3, 1.1.1.70
   H2O + NAD + 2-Chloroethanal <-> 2 H+ + NADH + Chloroacetic acid  (cytosol)
   Genes: NC_011144_1_1133377_1131989 or NC_011144_1_1842043_1843404 or NC_011144_1_2233759_2232326 or NC_011144_1_2827533_2826115 or NC_011144_1_3263137_3261725

20. Aldehyde:NAD+ oxidoreductase (rxn04234_c0), EC 1.2.1.3, 1.1.1.70
   H2O + NAD + Perillaldehyde <-> 2 H+ + NADH + Perillic acid  (cytosol)
   Genes: NC_011144_1_1133377_1131989 or NC_011144_1_1842043_1843404 or NC_011144_1_2233759_2232326 or NC_011144_1_2827533_2826115 or NC_011144_1_3263137_3261725

21. 1-octanal dehydrogenase (NAD+) (rxn09975_c0), EC 1.2.1.3, 1.1.1.70
   H2O + NAD + octanal <-> 2 H+ + NADH + octanoate  (cytosol)
   Genes: NC_011144_1_1133377_1131989 or NC_011144_1_1842043_1843404 or NC_011144_1_2233759_2232326 or NC_011144_1_2827533_2826115 or NC_011144_1_3263137_3261725

22. fatty aldehyde dehydrogenase (rxn19124_c0), EC 1.2.1.3, 1.1.1.70
   H2O + NAD + 1-Octanal <-> 2 H+ + NADH + octanoate  (cytosol)
   Genes: NC_011144_1_1133377_1131989 or NC_011144_1_1842043_1843404 or NC_011144_1_2233759_2232326 or NC_011144_1_2827533_2826115 or NC_011144_1_3263137_3261725

23. 3-Butyn-1-al:NAD+ oxidoreductase (rxn33160_c0), EC 1.2.1.3, 1.1.1.70
   H2O + NAD + 3-Butyn-1-al <-> 2 H+ + NADH + 3-Butynoate  (cytosol)
   Genes: NC_011144_1_1133377_1131989 or NC_011144_1_1842043_1843404 or NC_011144_1_2233759_2232326 or NC_011144_1_2827533_2826115 or NC_011144_1_3263137_3261725

Genes: NC_011144_1_1133377_1131989, NC_011144_1_1842043_1843404, NC_011144_1_2233759_2232326, NC_011144_1_2827533_2826115, NC_011144_1_3263137_3261725, NC_011144_1_1842034_1843413, NC_011144_1_2233684_2232263